A KEGG organism pathway
Organism: Shigella flexneri 2002017 (serotype Fxv) (Prokaryotes > Bacteria > Enterobacteria > Shigella)
Derived from the reference map by orthology, which does not show that the pathway is active here.

## Reaction sequence 1
1) D-Fructose 6-phosphate => D-Glucosamine 6-phosphate. L-Glutamine + D-Fructose 6-phosphate <=> L-Glutamate + D-Glucosamine 6-phosphate (R00768, EC 2.6.1.16). Catalysed by glutamine---fructose-6-phosphate transaminase (isomerizing): glmS (SFxv_4151).
2) D-Glucosamine 6-phosphate <=> alpha-D-Glucosamine 1-phosphate. alpha-D-Glucosamine 1-phosphate <=> D-Glucosamine 6-phosphate (R02060, EC 5.4.2.10). Catalysed by phosphoglucosamine mutase: glmM (SFxv_3529).
3) alpha-D-Glucosamine 1-phosphate => N-Acetyl-alpha-D-glucosamine 1-phosphate. Acetyl-CoA + alpha-D-Glucosamine 1-phosphate <=> CoA + N-Acetyl-alpha-D-glucosamine 1-phosphate (R05332, EC 2.3.1.157). Catalysed by bifunctional UDP-N-acetylglucosamine pyrophosphorylase / glucosamine-1-phosphate N-acetyltransferase: glmU (SFxv_4152).
4) N-Acetyl-alpha-D-glucosamine 1-phosphate => UDP-N-acetyl-alpha-D-glucosamine. UTP + N-Acetyl-alpha-D-glucosamine 1-phosphate <=> Diphosphate + UDP-N-acetyl-alpha-D-glucosamine (R00416, EC 2.7.7.23). Catalysed by bifunctional UDP-N-acetylglucosamine pyrophosphorylase / glucosamine-1-phosphate N-acetyltransferase: glmU.
5) UDP-N-acetyl-alpha-D-glucosamine => UDP-N-acetyl-3-(1-carboxyvinyl)-D-glucosamine. Phosphoenolpyruvate + UDP-N-acetyl-alpha-D-glucosamine <=> UDP-N-acetyl-3-(1-carboxyvinyl)-D-glucosamine + Orthophosphate (R00660, EC 2.5.1.7). Catalysed by UDP-N-acetylglucosamine 1-carboxyvinyltransferase: murA (SFxv_3542).
6) UDP-N-acetyl-3-(1-carboxyvinyl)-D-glucosamine => UDP-N-acetylmuramate. UDP-N-acetylmuramate + NAD+ <=> UDP-N-acetyl-3-(1-carboxyvinyl)-D-glucosamine + NADH + H+ (R03191, EC 1.3.1.98). Catalysed by UDP-N-acetylmuramate dehydrogenase: murB (SFxv_4415). Alternatively: UDP-N-acetylmuramate + NADP+ <=> UDP-N-acetyl-3-(1-carboxyvinyl)-D-glucosamine + NADPH + H+ (R03192, EC 1.3.1.98). Catalysed by UDP-N-acetylmuramate dehydrogenase: murB.

## Reaction sequence 2
1) alpha-D-Glucose => alpha-D-Glucose 6-phosphate. ATP + alpha-D-Glucose <=> ADP + alpha-D-Glucose 6-phosphate (R01786, EC 2.7.1.2). Catalysed by glucokinase: glk (SFxv_2701).
2) alpha-D-Glucose 6-phosphate <=> D-Glucose 1-phosphate. D-Glucose 1-phosphate <=> alpha-D-Glucose 6-phosphate (R00959, EC 5.4.2.2). Catalysed by phosphoglucomutase: pgm (SFxv_0667).
3) D-Glucose 1-phosphate <=> UDP-glucose. UTP + D-Glucose 1-phosphate <=> Diphosphate + UDP-glucose (R00289, EC 2.7.7.9). Catalysed by UTP--glucose-1-phosphate uridylyltransferase: galU (SFxv_1409), galF (SFxv_2341).

## Reaction sequence 3
1) D-Fructose 6-phosphate <=> D-Mannose 6-phosphate. D-Mannose 6-phosphate <=> D-Fructose 6-phosphate (R00772, EC 5.3.1.8). Catalysed by mannose-6-phosphate isomerase: manA (SFxv_1833).
2) D-Mannose 6-phosphate <=> D-Mannose 1-phosphate (R01818, EC 5.4.2.8). Catalysed by phosphomannomutase: cpsG (SFxv_2347).
3) D-Mannose 1-phosphate <=> GDP-mannose. GTP + D-Mannose 1-phosphate <=> Diphosphate + GDP-mannose (R00885, EC 2.7.7.13). Catalysed by mannose-1-phosphate guanylyltransferase: cpsB (SFxv_2349).

## Reaction sequence 4
1) alpha-D-Galactose => alpha-D-Galactose 1-phosphate. ATP + alpha-D-Galactose <=> ADP + alpha-D-Galactose 1-phosphate (R01092, EC 2.7.1.6). Catalysed by galactokinase: galK (SFxv_0603).
2) alpha-D-Galactose 1-phosphate <=> UDP-alpha-D-galactose. UDP-glucose + alpha-D-Galactose 1-phosphate <=> D-Glucose 1-phosphate + UDP-alpha-D-galactose (R00955, EC 2.7.7.12). Catalysed by UDPglucose--hexose-1-phosphate uridylyltransferase: galT (SFxv_0602).

## Further reactions
  1,6-Anhydro-N-acetyl-beta-muramate => N-Acetylmuramic acid 6-phosphate. ATP + 1,6-Anhydro-N-acetyl-beta-muramate + H2O <=> ADP + N-Acetylmuramic acid 6-phosphate (R12755, EC 2.7.1.170). Catalysed by anhydro-N-acetylmuramic acid kinase: anmK (SFxv_1870).
  N-Acetyl-D-glucosamine => N-Acetyl-D-glucosamine 6-phosphate. ATP + N-Acetyl-D-glucosamine <=> ADP + N-Acetyl-D-glucosamine 6-phosphate (R01201, EC 2.7.1.59). Catalysed by N-acetylglucosamine kinase: nagK (SFxv_1276).
  UDP-glucose <=> UDP-alpha-D-galactose (R00291, EC 5.1.3.2). Catalysed by UDP-glucose 4-epimerase: galE (SFxv_0601).
  D-Glucosamine 6-phosphate => D-Fructose 6-phosphate. D-Glucosamine 6-phosphate + H2O <=> D-Fructose 6-phosphate + Ammonia (R00765, EC 3.5.99.6). Catalysed by glucosamine-6-phosphate deaminase: nagB (SFxv_0680).
  UDP-N-acetyl-alpha-D-glucosamine <=> UDP-N-acetyl-D-mannosamine (R00420, EC 5.1.3.14). Catalysed by UDP-N-acetylglucosamine 2-epimerase (non-hydrolysing): rffE (SFxv_4206).
  N-Acetyl-D-mannosamine => N-Acetyl-D-mannosamine 6-phosphate. ATP + N-Acetyl-D-mannosamine <=> ADP + N-Acetyl-D-mannosamine 6-phosphate (R02705, EC 2.7.1.60). Catalysed by N-acylmannosamine kinase: nanK (SFxv_3570).
  N-Acetyl-D-mannosamine 6-phosphate <=> N-Acetyl-D-glucosamine 6-phosphate. N-Acetyl-D-glucosamine 6-phosphate <=> N-Acetyl-D-mannosamine 6-phosphate (R02087, EC 5.1.3.9). Catalysed by N-acylglucosamine-6-phosphate 2-epimerase: nanE (SFxv_3571).
  N-Acetyl-D-glucosamine 6-phosphate => D-Glucosamine 6-phosphate. N-Acetyl-D-glucosamine 6-phosphate + H2O <=> D-Glucosamine 6-phosphate + Acetate (R02059, EC 3.5.1.25). Catalysed by N-acetylglucosamine-6-phosphate deacetylase: nagA (SFxv_0681).
  N-Acetyl-D-glucosamine => N-Acetyl-D-glucosamine 6-phosphate. Protein N(pi)-phospho-L-histidine + N-Acetyl-D-glucosamine <=> Protein histidine + N-Acetyl-D-glucosamine 6-phosphate (R05199, EC 2.7.1.193). Catalysed by sugar PTS system EIIA component: crr (SFxv_2721); N-acetylglucosamine PTS system EIICBA or EIICB component: nagE (SFxv_0679).
  Chitobiose => N-Acetyl-D-glucosamine. Chitobiose + H2O <=> 2 N-Acetyl-D-glucosamine (R00022, EC 3.2.1.52). Catalysed by beta-N-acetylhexosaminidase: nagZ (SFxv_1264).
  N-Acetylmuramic acid 6-phosphate <=> N-Acetyl-D-glucosamine 6-phosphate. (R)-Lactate + N-Acetyl-D-glucosamine 6-phosphate <=> N-Acetylmuramic acid 6-phosphate + H2O (R08555, EC 4.2.1.126). Catalysed by N-acetylmuramic acid 6-phosphate etherase: murQ (SFxv_2732).
  N-Acetylmuramate => N-Acetylmuramic acid 6-phosphate. N-Acetylmuramate + Protein N(pi)-phospho-L-histidine <=> N-Acetylmuramic acid 6-phosphate + Protein histidine (R08559, EC 2.7.1.192). Catalysed by sugar PTS system EIIA component: crr; N-acetylmuramic acid PTS system EIICB component: murP (SFxv_2734).
  alpha-D-Glucose 6-phosphate <=> beta-D-Fructose 6-phosphate (R02740, EC 5.3.1.9). Catalysed by glucose-6-phosphate isomerase: pgi (SFxv_4557).
  alpha-D-Glucose 6-phosphate <=> D-Fructose 6-phosphate (R13199, EC 5.3.1.9). Catalysed by glucose-6-phosphate isomerase: pgi.
  D-Glucose 1-phosphate <=> ADP-glucose. ATP + D-Glucose 1-phosphate <=> Diphosphate + ADP-glucose (R00948, EC 2.7.7.27). Catalysed by glucose-1-phosphate adenylyltransferase: glgC (SFxv_3770).
  D-Glucose 1-phosphate => dTDP-glucose. dTTP + D-Glucose 1-phosphate <=> Diphosphate + dTDP-glucose (R02328, EC 2.7.7.24). Catalysed by glucose-1-phosphate thymidylyltransferase: rfbA (SFxv_2338), rffH (SFxv_4209).
  D-Mannose => D-Mannose 6-phosphate. Protein N(pi)-phospho-L-histidine + D-Mannose <=> Protein histidine + D-Mannose 6-phosphate (R02630, EC 2.7.1.191). Catalysed by mannose PTS system EIIAB component: manX (SFxv_1598); mannose PTS system EIIC component: manY (SFxv_1597); mannose PTS system EIID component: manZ (SFxv_1596).
  D-Fructose => D-Fructose 6-phosphate. ATP + D-Fructose <=> ADP + D-Fructose 6-phosphate (R00760, EC 2.7.1.4). Catalysed by fructokinase: mak (SFxv_0370).
  D-Glucose => alpha-D-Glucose 6-phosphate. Protein N(pi)-phospho-L-histidine + D-Glucose <=> Protein histidine + alpha-D-Glucose 6-phosphate (R02738, EC 2.7.1.199). Catalysed by sugar PTS system EIIA component: crr; glucose PTS system EIICB or EIICBA component: ptsG (SFxv_1257); maltose/glucose PTS system EIICB component: malX (SFxv_1847).
  N-Acetyl-D-galactosamine => N-Acetyl-D-galactosamine 6-phosphate. N-Acetyl-D-galactosamine + Protein N(pi)-phospho-L-histidine <=> N-Acetyl-D-galactosamine 6-phosphate + Protein histidine (R08366, EC 2.7.1.-). Catalysed by N-acetylgalactosamine PTS system EIIA component: SFxv_3481; N-acetylgalactosamine PTS system EIIB component: agaV (SFxv_3479); N-acetylgalactosamine PTS system EIIC component: SFxv_3480.
  N-Acetyl-D-galactosamine 6-phosphate => D-Galactosamine 6-phosphate. N-Acetyl-D-galactosamine 6-phosphate + H2O <=> D-Galactosamine 6-phosphate + Acetate (R05168, EC 3.5.1.-). Catalysed by N-acetylgalactosamine-6-phosphate deacetylase: SFxv_3482.
  D-Galactosamine => D-Galactosamine 6-phosphate. D-Galactosamine + Protein N(pi)-phospho-L-histidine <=> D-Galactosamine 6-phosphate + Protein histidine (R08367, EC 2.7.1.-). Catalysed by N-acetylgalactosamine PTS system EIIA component: SFxv_3481; galactosamine PTS system EIIC component: agaC (SFxv_3485); galactosamine PTS system EIID component: agaD (SFxv_3486).

## Compounds on the reference map, across all species
UDP-glucose; D-Glucose; UDP-N-acetyl-alpha-D-glucosamine; UDP-alpha-D-galactose; D-Fructose 6-phosphate; D-Fructose; GDP-mannose; D-Glucose 1-phosphate; N-Acetyl-D-glucosamine; D-Mannose; UDP-glucuronate; D-Xylose; UDP-D-xylose; D-Glucuronate; UDP-N-acetyl-D-galactosamine; D-Arabinose; L-Arabinose; alpha-D-Glucose; D-Mannose 6-phosphate; GDP-L-fucose; D-Glucosamine; D-Galacturonate; D-Glucosamine 6-phosphate; N-Acetyl-D-glucosamine 6-phosphate; GDP-glucose; alpha-D-Galactose 1-phosphate; Chitin; ADP-glucose; CDP-glucose; UDP-D-galacturonate; D-Mannose 1-phosphate; N-Acetyl-D-mannosamine; alpha-D-Glucose 6-phosphate; Pectin; Chitosan; dTDP-glucose; UDP-L-arabinose; GDP-D-mannuronate; alpha-D-Galactose; L-Fucose; UDP-N-acetylmuramate; N-Acetyl-D-galactosamine; UDP-N-acetyl-D-mannosamine; UDP-apiose; Chitobiose; D-Galactosamine; GDP-L-galactose; 1,4-beta-D-Xylan; Arabinan; N-Acetylmuramate; L-Fucose 1-phosphate; UDP-alpha-D-galactofuranose; alpha-D-Xylose 1-phosphate; beta-L-Arabinose 1-phosphate; 1-Phospho-alpha-D-galacturonate; N-Acetyl-D-mannosamine 6-phosphate; N-Acetyl-alpha-D-glucosamine 1-phosphate; UDP-N-acetyl-3-(1-carboxyvinyl)-D-glucosamine; D-Glucuronate 1-phosphate; D-Glucosaminide; alpha-D-Glucosamine 1-phosphate; N-Acetyl-D-galactosamine 6-phosphate; D-Galactosamine 6-phosphate; UDP-6-sulfoquinovose; GDP-L-gulose; alpha-D-Arabinopyranose 1-phosphate; N-Acetylmuramic acid 6-phosphate; GDP-D-arabinopyranose; N-Acetyl-alpha-D-galactosamine 1-phosphate; UDP-L-arabinofuranose; 1,6-Anhydro-N-acetyl-beta-muramate; N-Acetylmuramic acid alpha-1-phosphate; alpha-D-Galactosamine 1-phosphate

The pathway described above: Amino sugar and nucleotide sugar metabolism - Shigella flexneri 2002017 (serotype Fxv)
KEGG pathway sfe00520
Class: Metabolism > Glycan biosynthesis and metabolism

## Modules complete in this genome
  UDP-Glc biosynthesis, Glc => UDP-Glc (M00549)
  UDP-Gal biosynthesis, Gal => UDP-Gal (M00554)
  UDP-GlcNAc biosynthesis, prokaryotes, Fru-6P => UDP-GlcNAc (M00909)
  UDP-MurNAc biosynthesis, Fru-6P => UDP-MurNAc (M00995)
  GDP-Man biosynthesis, Fru-6P => GDP-Man (M01000)

## Related pathways
  Glycolysis / Gluconeogenesis; Pentose and glucuronate interconversions; Fructose and mannose metabolism; Galactose metabolism; Ascorbate and aldarate metabolism; Starch and sucrose metabolism; Streptomycin biosynthesis; Polyketide sugar unit biosynthesis; Acarbose and validamycin biosynthesis; Lipopolysaccharide biosynthesis; Biosynthesis of various nucleotide sugars; Peptidoglycan biosynthesis
